Trehalose Biosynthesis in Anaeromyxobacter dehalogenans
Subsystem of Anaeromyxobacter dehalogenans 2CP-C SEED model (ModelSEED/ProjectNotebooks), a genome-scale metabolic model of Anaeromyxobacter dehalogenans. It holds 3 reactions and 4 genes.

- Maltose <-> TRHL in the cytosol. Maltose alpha-D-glucosylmutase (EC 5.4.99.16), encoded by peg.2994.
- UDP-glucose + D-glucose-6-phosphate <-> UDP + Trehalose 6-phosphate in the cytosol. UDPglucose:D-glucose-6-phosphate 1-alpha-D-glucosyltransferase (EC 2.4.1.15), encoded by peg.1436 or peg.448.
- H2O + Trehalose 6-phosphate -> Phosphate + H+ + TRHL in the cytosol. Trehalose-6-phosphate phosphohydrolase (EC 3.1.3.12), encoded by peg.1089 or peg.448.